AGORA2 Proteus mirabilis HI4320: Taurine and hypotaurine metabolism
Organism: Proteus mirabilis HI4320
3 reactions and 4 genes.
Reactions are grouped by the subsystem they have in other AGORA2 strains.

1. 3-Sulfoalanine Carboxy-Lyase, EC 4.1.1.15, 4.1.1.29
   L-cysteate(1-) + H+ -> CO2 + Taurine  (cytoplasm)
   Genes: speA [WP_004244147.1]

2. L-arginine:taurine amidinotransferase
   L-arginine + Taurine <-> Ornithine + Taurocyamine  (cytoplasm)
   Genes: tal [WP_004248961.1] or PMI_RS13110 or tal [PMI_RS00030]

3. Hypotaurine:NAD+ Oxidoreductase
   H2O + Hypotaurine + NAD+ <-> H+ + NADH + Taurine  (cytoplasm)
   Genes: gorA [WP_004246853.1]